A KEGG organism pathway
Organism: Pseudomonas sp. LPH1 (Prokaryotes > Bacteria > other Gammaproteobacteria > Pseudomonas)
The steps and any description are KEGG's general ones. This genome's genes are matched to them by orthology.
Only part of this genome's gene assignments is listed here.

Reactions:
  D-Glucose 1-phosphate => dTDP-glucose. dTTP + D-Glucose 1-phosphate <=> Diphosphate + dTDP-glucose (R02328, EC 2.7.7.24). Catalysed by glucose-1-phosphate thymidylyltransferase: BHQ29_00480.
  D-Glucose => D-Glucose 6-phosphate. ATP + D-Glucose <=> ADP + D-Glucose 6-phosphate (R00299, EC 2.7.1.2). Catalysed by glucokinase: BHQ29_06735.

Name of this pathway: Streptomycin biosynthesis - Pseudomonas sp. LPH1
KEGG pathway pslp00521
Class: Metabolism > Biosynthesis of other secondary metabolites

Modules complete in this genome:
  dTDP-L-Rha biosynthesis, Glc-1P => dTDP-L-Rha (M00793)
